SRR9222398.asm1 (Gibbons-Lab/2021_microbiome_course_data): Amino acids and related molecules
Organism: an organism or community that the file does not name
18 reactions and 11 genes.
The model file names no subsystems; reactions are grouped by the subsystem or pathway that their identifiers have in BiGG, VMH, KEGG or MetaCyc, so a group may be only a fragment of its pathway.

reaction | equation | compartment | EC | gene rule | PMID
Tetrahydrodipicolinate acetyltransferase | Acetyl-CoA + H2O + 2,3,4,5-Tetrahydrodipicolinate <-> N Acetyl L 2 amino 6 oxopimelate + CoA | cytosol | 2.3.1.-, 2.3.1.89 | - | -
Acetyl L L diaminopimelate aminotransferase | N Acetyl L 2 amino 6 oxopimelate + L-Glutamate -> N6 Acetyl LL 2 6 diaminopimelate + 2-Oxoglutarate | cytosol | - | k141_88_5 | -
N6 acetyl LL 2 6 diaminoheptanedioate amidohydrolase | N6 Acetyl LL 2 6 diaminopimelate + H2O <-> LL-2,6-Diaminoheptanedioate + Acetate | cytosol | - | - | -
Histidinol phosphate transaminase | L-Glutamate + 3-(Imidazol-4-yl)-2-oxopropyl phosphate <-> 2-Oxoglutarate + L-Histidinol phosphate | cytosol | 2.6.1.9 | k141_6_43 or k141_6_45 | -
Dihydroxy acid dehydratase  2 3 dihydroxy 3 methylpentanoate | (R)-2,3-Dihydroxy-3-methylpentanoate -> R 2 Oxo 3 methylpentanoate + H2O | cytosol | - | k141_26_223 | -
Isoleucine dehydrogenase | H2O + L-Isoleucine + NAD+ <-> R 2 Oxo 3 methylpentanoate + H+ + NADH + Ammonium | cytosol | 1.4.1.20, 1.4.1.9 | - | -
3 hydroxyisobutyryl CoA hydrolase | H2O + S 3 Hydroxyisobutyryl CoA C25H38N7O18P3S -> 3-Hydroxy-2-methylpropanoate + CoA + 2 H+ | cytosol | 3.1.2.4 | - | -
3 hydroxyisobutyrate dehydrogenase | 3-Hydroxy-2-methylpropanoate + NAD+ -> 2-Methyl-3-oxopropanoate + H+ + NADH | cytosol | - | k141_90_12 | -
Imidazole glycerol 3 phosphate synthase | L-Glutamine + 5-[(5-phospho-1-deoxyribulos-1-ylamino)methylideneamino]-1-(5-phosphoribosyl)imidazole-4-carboxamide -> 5-Amino-1-(5-Phospho-D-ribosyl)imidazole-4-carboxamide + D-erythro-1-(Imidazol-4-yl)glycerol 3-phosphate + L-Glutamate + H+ | cytosol | 2.4.2.-, 4.1.3.- | k141_6_47 or (k141_6_45 and k141_6_47) | -
Imidazoleglycerol phosphate dehydratase | D-erythro-1-(Imidazol-4-yl)glycerol 3-phosphate -> H2O + 3-(Imidazol-4-yl)-2-oxopropyl phosphate | cytosol | 4.2.1.19 | k141_6_44 | -
L methionine R oxide reductase  trdrd | L methionine R oxide + Reduced thioredoxin -> H2O + L-Methionine + Oxidized thioredoxin | cytosol | - | - | -
L methionine S oxide reductase  trdrd | L Methionine S oxide + Reduced thioredoxin -> H2O + L-Methionine + Oxidized thioredoxin | cytosol | 1.8.4.13, 1.8.4.14 | - | -
Ornithine carbamoyltransferase | Carbamoyl phosphate + L Ornithine <-> L-Citrulline + H+ + Phosphate | cytosol | 2.1.3.3 | k141_19_4 | -
Phosphoribosyl AMP cyclohydrolase | H2O + 1-(5-Phosphoribosyl)-AMP -> 1-(5-Phosphoribosyl)-5-[(5-phosphoribosylamino)methylideneamino]imidazole-4-carboxamide | cytosol | 3.5.4.19 | k141_6_49 | -
Sulfinoalanine decarboxylase | L-Cysteate + H+ -> CO2 + Taurine | cytosol | 4.1.1.15, 4.1.1.29 | - | -
O succinylhomoserine lyase  methanethiol | Methanethiol + O-Succinyl-L-homoserine -> H+ + L-Methionine + Succinate | cytosol | 4.2.99.9 | k141_138_12 | -
Tryptophanase  L cysteine | L-Cysteine + H2O -> Hydrogen sulfide + Ammonium + Pyruvate | cytosol | 4.4.1.1, 4.4.1.28, 4.4.1.8 | k141_138_12 | -
2 keto 4 methylthiobutyrate transamination | 2-keto-4-methylthiobutyrate + L-Aspartate -> L-Methionine + Oxaloacetate | cytosol | - | k141_151_90 | -